NAD de novo biosynthesis I (from aspartate) in an organism or community that the file does not name
Subsystem of filtered-Reactions.tbl (DriesClose/Validation-PaRMMoSaHN), a genome-scale metabolic model of an organism or community that the file does not name. It holds 3 reactions and 2 genes.

1. ATP:nicotinamide-nucleotide adenylyltransferase, EC 2.7.7.18
   ATP + Nicotinamide ribonucleotide ⇌ PPi + NAD  (cytosol)
   Genes: EABAIN_05880

2. ATP:nicotinamide-nucleotide adenylyltransferase, EC 2.7.7.18
   ATP + Nicotinate ribonucleotide ⇌ PPi + Deamido-NAD  (cytosol)
   Genes: EABAIN_05880

3. deamido-NAD+:ammonia ligase (AMP-forming), EC 6.3.1.5
   ATP + NH3 + Deamido-NAD → PPi + 2 H+ + NAD + AMP  (cytosol)
   Genes: EABAIN_05900